Cysteine Metabolism in an organism or community that the file does not name
Subsystem of 131 (SBRG/bigg_models), a genome-scale metabolic model of an organism or community that the file does not name. It holds 14 reactions and 25 genes.

1. Alanyl aminopeptidase (cys-gly) (AMPTASECG), EC 3.4.11.1, 3.4.11.2, 3.4.11.23
   H2O + Cys-Gly => Glycine + L-Cysteine  (cytosol)
   Genes: EcE24377A_0269 or EcE24377A_1033 or EcE24377A_4832 or EcE24377A_2807

2. Cysteine Desulfhydrase (CYSDS), EC 4.4.1.1, 4.4.1.28, 4.4.1.8
   L-Cysteine + H2O => Ammonium + Pyruvate + Hydrogen sulfide  (cytosol)
   Genes: EcE24377A_4217 or EcE24377A_3476

3. Cysteine synthase (CYSS), EC 2.5.1.47, 2.5.1.65
   O-Acetyl-L-serine + Hydrogen sulfide => H+ + Acetate + L-Cysteine  (cytosol)
   Genes: EcE24377A_2701 or EcE24377A_2707

4. D-cysteine desulfhydrase (CYSDDS), EC 4.4.1.15
   H2O + D-Cysteine => Hydrogen sulfide + Ammonium + Pyruvate  (cytosol)
   Genes: EcE24377A_2153

5. L-cysteine sulfinic acid desulfurase (CYSSADS), EC 4.1.1.12, 4.4.1.1
   3-Sulfino-L-alanine + 2 H+ => L-Alanine + sulfur dioxide  (cytosol)
   Genes: EcE24377A_3116

6. 3-mercaptopyruvate sulfurtransferase (MCPST), EC 2.8.1.2
   Hydrogen cyanide + Mercaptopyruvate => H+ + Pyruvate + Thiocyanate  (cytosol)
   Genes: EcE24377A_2805

7. Sulfate adenyltransferase (SADT2), EC 2.7.7.4
   Sulfate + GTP + H2O + ATP => Adenosine 5'-phosphosulfate + Diphosphate + GDP + Phosphate  (cytosol)
   Genes: EcE24377A_3052 and EcE24377A_3053

8. Adenylyl-sulfate kinase (ADSK), EC 2.7.1.25
   Adenosine 5'-phosphosulfate + ATP => 3'-Phosphoadenylyl sulfate + ADP + H+  (cytosol)
   Genes: EcE24377A_3051

9. Phosphoadenylyl-sulfate reductase (thioredoxin) (PAPSR), EC 1.8.4.8
   Reduced thioredoxin + 3'-Phosphoadenylyl sulfate => Oxidized thioredoxin + 2 H+ + Adenosine 3',5'-bisphosphate + Sulfite  (cytosol)
   Genes: (EcE24377A_3064 and EcE24377A_2869) or (EcE24377A_3064 and EcE24377A_4292)

10. 3',5'-bisphosphate nucleotidase (BPNT), EC 3.1.3.7, 3.1.3.97
   H2O + Adenosine 3',5'-bisphosphate => AMP + Phosphate  (cytosol)
   Genes: EcE24377A_4785

11. SULRi
   5 H+ + 3 Nicotinamide adenine dinucleotide phosphate - reduced + Sulfite => Hydrogen sulfide + 3 H2O + 3 Nicotinamide adenine dinucleotide phosphate  (cytosol)
   Genes: EcE24377A_3065 and EcE24377A_3066

12. Phosphoadenylyl-sulfate reductase (glutaredoxin) (PAPSR2), EC 1.8.4.8
   3'-Phosphoadenylyl sulfate + glutaredoxin (reduced) => Adenosine 3',5'-bisphosphate + Sulfite + glutaredoxin (oxidized) + 2 H+  (cytosol)
   Genes: (EcE24377A_3064 and EcE24377A_0921) or (EcE24377A_3064 and EcE24377A_1187) or (EcE24377A_3064 and EcE24377A_1866) or (EcE24377A_3064 and EcE24377A_4114)

13. Serine O-acetyltransferase (SERAT), EC 2.3.1.30
   Acetyl-CoA + L-Serine <=> Coenzyme A + O-Acetyl-L-serine  (cytosol)
   Genes: EcE24377A_4111

14. S-sulfo-L-cysteine sulfite lyase (SCYSSL)
   S-Sulfo-L-cysteine + 2 Reduced glutathione => H+ + Oxidized glutathione + L-Cysteine + Sulfite  (cytosol)

Genes: EcE24377A_3051, EcE24377A_0269, EcE24377A_1033, EcE24377A_4832, EcE24377A_2807, EcE24377A_4785, EcE24377A_2153, EcE24377A_4217, EcE24377A_3476, EcE24377A_2701, EcE24377A_2707, EcE24377A_3116, EcE24377A_2805, EcE24377A_3064, EcE24377A_2869, EcE24377A_4292, EcE24377A_0921, EcE24377A_1187, EcE24377A_1866, EcE24377A_4114, EcE24377A_3052, EcE24377A_3053, EcE24377A_4111, EcE24377A_3065, EcE24377A_3066